Path2Models BMID000000141914: Stilbenoid, diarylheptanoid and gingerol biosynthesis
Organism: Brucella melitensis biotype 2 (strain ATCC 23457)
1 reaction and 1 gene.
The model assigns no subsystems; reactions are grouped by the KEGG pathway of their KEGG reaction, so a group may be only a fragment of its pathway. Arrows are two-way because the pipeline did not curate directions.

reaction | equation | compartment | EC | gene rule | PMID
R04257 | piceatannol <-> trans-resveratrol | intracellular | 1.14.-.- | BMEA_B0369 | -